Rhodosporidium toruloides-GEM_v1.3.0 (ranaabarghout/kinGEMs): oleate biosynthesis I (plants)
Organism: Rhodotorula toruloides NP11
3 reactions and 4 genes.
The model file names no subsystems; reactions are grouped by the subsystem or pathway that their identifiers have in BiGG, VMH, KEGG or MetaCyc, so a group may be only a fragment of its pathway.

- CoA + ATP + oleate → oleoyl-CoA + AMP + diphosphate in the endoplasmic reticulum membrane. fatty-acid--CoA ligase (oleate), endoplasmic reticulum membrane, encoded by RHTO_00058 or RHTO_04350.
- CoA + ATP + oleate → diphosphate + AMP + oleoyl-CoA in the lipid particle. fatty-acid--CoA ligase (oleate), lipid particle, encoded by RHTO_00058 or RHTO_04350.
- ATP + CoA + oleate → AMP + diphosphate + oleoyl-CoA in the peroxisome. fatty-acid--CoA ligase (oleate), peroxisome, encoded by RHTO_04941 or RHTO_04957.